One subsystem of Mergem of iBsu1103v2 translated to bigg (mergem v1.1.0) (felipeg210303/Bacillus_GEMs_Paper), a genome-scale metabolic model of an organism or community that the file does not name: 3 reactions and 2 genes.
The model file names no subsystems; reactions are grouped by the subsystem or pathway that their identifiers have in BiGG, VMH, KEGG or MetaCyc, so a group may be only a fragment of its pathway.

1. rxn03012, EC 3.5.99.-
   L-2-Amino-6-oxopimelate -> H2O_H2O + H+_H + tetrahydrodipicolinate_C7H7NO4  (cytosol)
   Genes: none (spontaneous)

2. UDP-N-acetylmuramoyl-L-alanyl-D-glutamate:meso-2,6-, EC 6.3.2.13
   ATP_C10H13N5O13P3 + meso-2,6-Diaminopimelate_C7H14N2O4 + UDP-N-acetylmuramoyl-L-alanyl-D-glutamate_C28H39N5O23P2 -> ADP_C10H13N5O10P2 + Phosphate_HO4P + H+_H + UDP-N-acetylmuramoyl-L-alanyl-D-gamma-glutamyl-meso-2-6-diaminopimelate_C35H51N7O26P2  (cytosol)
   Genes: peg.1520

3. UDP-N-acetylmuramoyl-L-alanyl-D-glutamyl-meso-2,6-, EC 6.3.2.15
   ATP_C10H13N5O13P3 + Ala-Ala_C6H12N2O3 + UDP-N-acetylmuramoyl-L-alanyl-D-gamma-glutamyl-meso-2-6-diaminopimelate_C35H51N7O26P2 -> ADP_C10H13N5O10P2 + Phosphate_HO4P + H+_H + UDP-N-acetylmuramoyl-L-alanyl-D-glutamyl-6-carboxy-L-lysyl-D-alanyl- D-alanine  (cytosol)
   Genes: peg.457

Subsystem: Lysine biosynthesis